Cardiolipin Biosynthesis CL(8:0/8:0/17:0/i-19:0) (SMP0288501)

Organism: Homo sapiens
Category: Metabolite Pathway / Metabolic

Description:
Cardiolipin (CL) is an important component of the inner mitochondrial membrane where it constitutes about 20% of the total lipid composition. It is essential for the optimal function of numerous enzymes that are involved in mitochondrial energy metabolism (Wikipedia). Cardiolipin biosynthesis occurs mainly in the mitochondria, but there also exists an alternative synthesis route for CDP-diacylglycerol that takes place in the endoplasmic reticulum. This second route may supplement this pathway. All membrane-localized enzymes are coloured dark green in the image. First, dihydroxyacetone phosphate (or glycerone phosphate) from glycolysis is used by the cytosolic enzyme glycerol-3-phosphate dehydrogenase [NAD(+)] to synthesize sn-glycerol 3-phosphate. Second, the mitochondrial outer membrane enzyme glycerol-3-phosphate acyltransferase esterifies an acyl-group to the sn-1 position of sn-glycerol 3-phosphate to form 1-acyl-sn-glycerol 3-phosphate (lysophosphatidic acid or LPA). Third, the enzyme 1-acyl-sn-glycerol-3-phosphate acyltransferase converts LPA into phosphatidic acid (PA or 1,2-diacyl-sn-glycerol 3-phosphate) by esterifying an acyl-group to the sn-2 position of the glycerol backbone. PA is then transferred to the inner mitochondrial membrane to continue cardiolipin synthesis. Fourth, magnesium-dependent phosphatidate cytidylyltransferase catalyzes the conversion of PA into CDP-diacylglycerol. Fifth, CDP-diacylglycerol--glycerol-3-phosphate 3-phosphatidyltransferase synthesizes phosphatidylglycerophosphate (PGP). Sixth, phosphatidylglycerophosphatase and protein-tyrosine phosphatase dephosphorylates PGP to form phosphatidylglycerol (PG). Last, cardiolipin synthase catalyzes the synthesis of cardiolipin by transferring a phosphatidyl group from a second CDP-diacylglycerol to PG. It requires a divalent metal cation cofactor.

References:
PMID 16678169, PMID 21173190, PMID 22409430, PMID 18238778, PMID 16460752, PMID 24549054, PMID 7772607, PMID 14702039, PMID 17974005